One subsystem of AGORA2 Staphylococcus aureus M1466, a genome-scale metabolic model of Staphylococcus aureus M1466, version 2.01: 5 reactions and 4 genes.

1. Propanoate:CoA ligase (AMP-forming) irreversible
   ATP + H+ + Propionate → Propinol adenylate + Diphosphate  (cytosol)
   Genes: I896_RS17340

2. Propinol Adenylate:Coa Ligase (AMP-Forming) Ec:6.2.1.17 Ec:6.2.1.1
   Propinol adenylate + CoA ⇌ AMP + H+ + Propanoyl-CoA  (cytosol)
   Genes: I896_RS17340
   MetaNetX MNXR5630

3. ATP:(R)-Glycerate 3-Phosphotransferase Ec:2.7.1.31
   ATP + D-glycerate → 3-Phospho-D-glycerate + ADP + H+  (cytosol)
   Genes: I896_RS08645 or I896_RS11885
   MetaNetX MNXR2756

4. Isocitrate:NADP+ Oxidoreductase (Decarboxylating) Ec:1.1.1.42
   Isocitrate + NADP+ ⇌ oxalatosuccinate(3-) + H+ + NADPH  (cytosol)
   Genes: I896_RS17150
   KEGG R01899; MetaNetX MNXR105340

5. Oxalosuccinate:NADP+ Oxidoreductase (Decarboxylating) Ec:1.1.1.42
   oxalatosuccinate(3-) + H+ → 2-Oxoglutarate + CO2  (cytosol)
   Genes: I896_RS17150
   KEGG R00268; MetaNetX MNXR105305

Genes: I896_RS17150, I896_RS17340, I896_RS08645, I896_RS11885

Subsystem: Unassigned